Biotin metabolism in Klebsiella pneumoniae subsp. pneumoniae (strain HS11286)
Subsystem of Path2Models BMID000000141062, a genome-scale metabolic model of Klebsiella pneumoniae subsp. pneumoniae (strain HS11286). It holds 18 reactions and 16 genes.
The model assigns no subsystems; reactions are grouped by the KEGG pathway of their KEGG reaction, so a group may be only a fragment of its pathway. Arrows are two-way because the pipeline did not curate directions.

- H(+) + AMP + Holo-[carboxylase] ⇌ biotinyl-5'-AMP + Apo-[carboxylase] in the intracellular. Biotinyl-5'-AMP:apo-[carboxylase] ligase (AMP-forming) (EC 6.3.4.10, 6.3.4.11, 6.3.4.15, 6.3.4.9), encoded by KPHS_01920.
- H(+) + ATP + biotin ⇌ diphosphate(3-) + biotinyl-5'-AMP in the intracellular. biotin:CoA ligase (AMP-forming) (EC 6.2.1.11, 6.3.4.10, 6.3.4.11, 6.3.4.15, 6.3.4.9), encoded by KPHS_01920.
- 3 H(+) + dethiobiotin(1-) + ADP + phosphate ⇌ 7,8-diaminononanoate cation + CO(2) + ATP in the intracellular. 7,8-Diaminononanoate:carbon-dioxide cyclo-ligase (EC 6.3.3.3), encoded by KPHS_16300 or KPHS_24860.
- H(+) + L-alanine zwitterion + pimeloyl-CoA(5-) ⇌ 8-amino-7-oxononanoic acid zwitterion + CoA + CO(2) in the intracellular. 6-Carboxyhexanoyl-CoA:L-alanine C-carboxyhexanoyltransferase (decarboxylating) (EC 2.3.1.47), encoded by KPHS_16280.
- 8-amino-7-oxononanoic acid zwitterion + S-adenosyl-L-methionine ⇌ 7,8-diaminononanoate cation + S-adenosyl-4-methylthio-2-oxobutanoate in the intracellular. S-Adenosyl-L-methionine:8-amino-7-oxononanoate aminotransferase (EC 2.6.1.62), encoded by KPHS_16260.
- 8-amino-7-oxononanoic acid zwitterion + CO(2) + holo-[acyl-carrier protein] ⇌ Pimelyl-[acyl-carrier protein] + L-alanine zwitterion in the intracellular. RXN-11484.c (EC 2.3.1.47), encoded by KPHS_16280.
- Pimelyl-[acyl-carrier protein] + methanol ⇌ Pimelyl-[acyl-carrier protein] methyl ester + H2O in the intracellular. pimelyl-[acyl-carrier protein] methyl ester hydrolase (EC 3.1.1.85), encoded by KPHS_49340.
- H(+) + NADPH + Enoylpimeloyl-[acp] methyl ester ⇌ Pimelyl-[acyl-carrier protein] methyl ester + NADP(+) in the intracellular. pimelyl-[acyl-carrier protein]-methyl-ester:NADP+ oxidoreductase (EC 1.3.1.10), encoded by KPHS_21940.
- H(+) + NADPH + 3-Ketoglutaryl-[acp] methyl ester ⇌ NADP(+) + 3-Hydroxyglutaryl-[acp] methyl ester in the intracellular. 3-hydroxyglutaryl-[acp]-methyl-ester:NADP+ oxidoreductase (EC 1.1.1.100), encoded by KPHS_19700 or KPHS_26350.
- H2O + Enoylglutaryl-[acp] methyl ester ⇌ 3-Hydroxyglutaryl-[acp] methyl ester in the intracellular. 3-hydroxyglutaryl-[acp]-methyl-ester hydro-lyase (EC 4.2.1.59), encoded by KPHS_09270.
- H(+) + NADPH + Enoylglutaryl-[acp] methyl ester ⇌ NADP(+) + Glutaryl-[acp] methyl ester in the intracellular. glutaryl-[acp]-methyl-ester:NADP+ oxidoreductase (EC 1.3.1.10), encoded by KPHS_21940.
- CO(2) + holo-[acyl-carrier protein] + 3-Ketopimeloyl-[acp] methyl ester ⇌ carboxyacetyl-[acyl-carrier protein] + Glutaryl-[acp] methyl ester in the intracellular. glutaryl-[acp]-methyl-ester:malonyl-[acyl-carrier protein] C-acyltransferase (decarboxylating) (EC 2.3.1.179, 2.3.1.41), encoded by KPHS_37820 or KPHS_19720 or KPHS_27280.
- H(+) + S-adenosyl-L-homocysteine + Malonyl-[acp] methyl ester ⇌ S-adenosyl-L-methionine + carboxyacetyl-[acyl-carrier protein] in the intracellular. S-adenosyl-L-methionine:malonyl-CoA O-methyltransferase (EC 2.1.1.197), encoded by KPHS_16290.
- 2 H(+) + dethiobiotin(1-) + 2 S-adenosyl-L-methionine + 2 e(-) + a sulfur acceptor ⇌ biotin + 2 5'-deoxyadenosine + 2 L-methionine zwitterion in the intracellular. dethiobiotin:sulfur sulfurtransferase (EC 2.8.1.6), encoded by KPHS_16270.
- H2O + biotin + NADP(+) ⇌ H(+) + biotinate sulfoxide + NADPH in the intracellular. Biotin sulfoxide reductase (EC 1.-.-.-), encoded by KPHS_50670.
- CO(2) + holo-[acyl-carrier protein] + 3-Ketoglutaryl-[acp] methyl ester ⇌ carboxyacetyl-[acyl-carrier protein] + Malonyl-[acp] methyl ester in the intracellular. malonyl-[acyl-carrier protein]-methyl-ester:malonyl-[acyl-carrier protein] C-acyltransferase (EC 2.3.1.179, 2.3.1.41), encoded by KPHS_37820 or KPHS_19720 or KPHS_27280.
- H(+) + NADPH + 3-Ketopimeloyl-[acp] methyl ester ⇌ NADP(+) + 3-Hydroxypimeloyl-[acp] methyl ester in the intracellular. 3-hydroxypimeloyl-[acp]-methyl-ester:NADP+ oxidoreductase (EC 1.1.1.100), encoded by KPHS_19700 or KPHS_26350.
- H2O + Enoylpimeloyl-[acp] methyl ester ⇌ 3-Hydroxypimeloyl-[acp] methyl ester in the intracellular. 3-hydroxypimeloyl-[acp]-methyl-ester hydro-lyase (EC 4.2.1.59), encoded by KPHS_09270.

Genes: KPHS_01920, KPHS_16270, KPHS_16300, KPHS_24860, KPHS_16260, KPHS_16280, KPHS_49340, KPHS_16290, KPHS_19700, KPHS_26350, KPHS_09270, KPHS_21940, KPHS_37820, KPHS_19720, KPHS_27280, KPHS_50670